One subsystem of AGORA2 Escherichia coli KTE14, a genome-scale metabolic model of Escherichia coli KTE14, version 2.01: 15 reactions and 18 genes.

1. 3,4-Dihydroxy-2-butanone-4-phosphate synthase, EC 4.1.99.12
   D-ribulose 5-phosphate(2-) -> 3,4-dihydroxy-2-butanone 4-phosphate + Formate + H+  (cytosol)
   Genes: 1169333.3.3638_6.peg

2. riboflavin synthase, EC 2.5.1.9
   4-(1-D-Ribitylamino)-5-aminouracil + 3,4-dihydroxy-2-butanone 4-phosphate -> 6,7-Dimethyl-8-(1-D-ribityl)lumazine + 2 H2O + phosphate  (cytosol)
   Genes: 1169333.3.213_8.peg

3. riboflavin synthase, EC 2.5.1.9
   2 6,7-Dimethyl-8-(1-D-ribityl)lumazine -> 4-(1-D-Ribitylamino)-5-aminouracil + Riboflavin  (cytosol)
   Genes: 1169333.3.1974_10.peg

4. CTP:riboflavin 5-phosphotransferase
   CTP + Riboflavin <-> CDP + FMN + H+  (cytosol)
   Genes: WP_001300387.1

5. FMN Adenylyltransferase, EC 2.7.7.2
   ATP + FMN + H+ -> FAD + Diphosphate  (cytosol)
   Genes: 1169333.3.5110_19_17.peg

6. FMN reductase, EC 1.5.1.29
   FMN + H+ + NADH -> Reduced FMN + NAD+  (cytosol)
   Genes: WP_001028083.1 or WCS_RS03890

7. Riboflavin Kinase, EC 2.7.1.26
   ATP + Riboflavin -> ADP + FMN + H+  (cytosol)
   Genes: 1169333.3.5110_19_17.peg

8. diaminohydroxyphosphoribosylaminopryrimidine deaminase (25drapp), EC 3.5.4.26
   2,5-Diamino-6-(ribosylamino)-4-(3H)-pyrimidinone 5-phosphate + H2O + H+ -> 5-Amino-6-(5-phosphoribosylamino)uracil + Ammonium  (cytosol)
   Genes: 1169333.3.212_2_5.peg

9. 5-amino-6-(5-phosphoribosylamino)uracil reductase, EC 1.1.1.193
   5-Amino-6-(5-phosphoribosylamino)uracil + H+ + NADPH -> 5-Amino-6-(5-phosphoribitylamino)uracil + NADP+  (cytosol)
   Genes: 1169333.3.212_2_5.peg

10. pyrimidine phosphatase, EC 3.1.3.-
   5-Amino-6-(5-phosphoribitylamino)uracil + H2O -> 4-(1-D-Ribitylamino)-5-aminouracil + phosphate  (cytosol)

11. Ferroxidase, EC 1.16.3.1
   4 Fe2+ + 4 H+ + O2 -> 4 Fe3+ + 2 H2O  (cytosol)
   Genes: WCS_RS04980

12. GTP cyclohydrolase II, EC 3.5.4.25
   GTP + 3 H2O -> 2,5-Diamino-6-hydroxy-4-(5-phosphoribosylamino)-pyrimidine + Formate + 2 H+ + Diphosphate  (cytosol)
   Genes: 1169333.3.1308.peg

13. diaminohydroxyphosphoribosylaminopyrimidine deaminase, EC 3.5.4.26
   2,5-Diamino-6-hydroxy-4-(5-phosphoribosylamino)-pyrimidine + H2O + H+ -> 5-Amino-6-(5-phosphoribosylamino)uracil + Ammonium  (cytosol)
   Genes: (WCS_RS07340 and WCS_RS07340) or (WP_001336279.1 or WCS_RS16495)

14. GTP diphosphokinase, EC 2.7.6.5
   ATP + GTP -> AMP + Guanosine 3-diphosphate 5-triphosphate + H+  (cytosol)
   Genes: WCS_RS17005 or WCS_RS12420 or WP_000226815.1

15. 5-Nucleotidase (dTMP), EC 3.1.3.35, 3.1.3.5, 3.1.3.89
   H2O + NMN -> phosphate + N-Ribosylnicotinamide  (cytosol)
   Genes: WCS_RS07015 or WCS_RS10495

Subsystem: Vitamin B2 metabolism